Tyrosine, Tryptophan, and Phenylalanine Metabolism in Komagataella pastoris
Subsystem of Pichia pastoris GEM model (genmnz/ashry), a genome-scale metabolic model of Komagataella pastoris. It holds 61 reactions.

reaction | equation | compartment | EC | gene rule | PMID
L-phenylalanine:pyruvate aminotransferase | Pyruvate + L-Phenylalanine <=> L-Alanine + Phenylpyruvate | cytosol | 2.6.1.58 | - | -
L-tyrosine:pyruvate aminotransferase | Pyruvate + L-Tyrosine <=> L-Alanine + 3-(4-Hydroxyphenyl)pyruvate | cytosol | 2.6.1.58 | - | -
4-Hydroxyphenylpyruvate:oxygen oxidoreductase | Oxygen + 3-(4-Hydroxyphenyl)pyruvate => CO2 + Homogentisate | cytosol | 1.13.11.27 | - | -
Homogentisate:oxygen 1,2-oxidoreductase (decyclizing) | Oxygen + Homogentisate => H+ + 4-Maleylacetoacetate | cytosol | 1.13.11.5 | - | -
maleylacetoacetate isomerase | 4-Maleylacetoacetate <=> 4-Fumarylacetoacetate | cytosol | 5.2.1.2 | - | -
fumarylacetoacetase | H2O + 4-Fumarylacetoacetate => H+ + Fumarate + Acetoacetate | cytosol | 3.7.1.2 | - | -
tyrosine transaminase, irreversible | L-Glutamate + 3-(4-Hydroxyphenyl)pyruvate => 2-Oxoglutarate + L-Tyrosine | cytosol | 2.6.1.1 | - | -
tryptophan transaminase | 2-Oxoglutarate + L-Tryptophan <=> L-Glutamate + Indolepyruvate | cytosol | 2.6.1.27 | - | -
phenylalanine transaminase | 2-Oxoglutarate + L-Phenylalanine <=> L-Glutamate + Phenylpyruvate | cytosol | 2.6.1.1 | - | -
Phenylpyruvate decarboxylase | H+ + Phenylpyruvate => CO2 + Phenylacetaldehyde | cytosol | 4.1.1.43 | - | -
aldehyde dehydrogenase (phenylacetaldehyde, NAD) | H2O + NAD+ + Phenylacetaldehyde => 2 H+ + NADH + Phenylacetate | cytosol | 1.2.1.5 | - | -
unclear reaction | Phenylacetate => 4-Hydroxyphenylacetate | cytosol | - | - | -
4-hydroxyphenylacetate,NADH:oxygen oxidoreductase | H+ + Oxygen + NADH + 4-Hydroxyphenylacetate => H2O + NAD+ + Homogentisate | cytosol | 1.14.13.18 | - | -
Indole-3-pyruvate decarboxylase | H+ + Indolepyruvate <=> CO2 + Indole-3-acetaldehyde | cytosol | 4.1.1.74 | - | -
aldehyde dehydrogenase (indole-3-acetaldehyde, NADP) | H2O + NADP + Indole-3-acetaldehyde => 2 H+ + NADPH + Indole-3-acetate | cytosol | 1.2.1.5 | - | -
Transferases | Acetate + Indole <=> 2 H+ + Indole-3-acetate | cytosol | 2.5.1.- | - | -
L-Kynurenine:2-oxoglutarate aminotransferase | 2-Oxoglutarate + L-Kynurenine => L-Glutamate + 4-(2-Aminophenyl)-2,4-dioxobutanoate | cytosol | 2.6.1.7 | - | -
2-deoxy-D-arabino-heptulosonate 7-phosphate synthetase, mitochondrial | H2O + Phosphoenolpyruvate + D-Erythrose 4-phosphate => Phosphate + 2-Dehydro-3-deoxy-D-arabino-heptonate 7-phosphate | mitochondria | 4.1.2.15 | - | -
diamine transaminase | Acetyl-CoA + Spermine => H+ + CoA + N1-Acetylspermine | cytosol | 2.6.1.29 | - | -
Spermidine acetyltransferase | Acetyl-CoA + Spermidine => H+ + CoA + N1-Acetylspermidine | cytosol | 2.3.1.57 | - | -
aldehyde dehydrogenase (indole-3-acetaldehyde, NAD), mitochondrial | H2O + NAD+ + Indole-3-acetaldehyde => 2 H+ + NADH + Indole-3-acetate | mitochondria | 1.2.1.3 | - | -
aldehyde dehydrogenase (indole-3-acetaldehyde, NADP), mitochondrial | H2O + NADP + Indole-3-acetaldehyde => 2 H+ + NADPH + Indole-3-acetate | mitochondria | 1.2.1.5 | - | -
amidase | H2O + 2-Phenylacetamide => Ammonium + Phenylacetate | cytosol | 3.5.1.4 | - | -
tyrosine transaminase, irreversible (mitochondrial) | L-Glutamate + 3-(4-Hydroxyphenyl)pyruvate => 2-Oxoglutarate + L-Tyrosine | mitochondria | 2.6.1.1, 2.6.1.5, 2.6.1.57 | - | -
tyrosine transaminase, irreversible (peroxisomal) | L-Glutamate + 3-(4-Hydroxyphenyl)pyruvate => 2-Oxoglutarate + L-Tyrosine | peroxisome | 2.6.1.1, 2.6.1.5, 2.6.1.57 | - | -
N-formyltyrosine oxidase | H+ + NADPH + 2 N-Formyl-L-tyrosine => NADP + N,N-bisformyl-dityrosine | cytosol | - | - | -
5-Hydroxyindoleacetaldehyde:oxygen oxidoreductase | H2O + Oxygen + 5-Hydroxyindoleacetaldehyde => H+ + H2O2 + 5-Hydroxyindoleacetate | cytosol | 1.2.3.1 | - | -
5-Hydroxyindoleacetaldehyde:NAD+ oxidoreductase | H2O + NAD+ + 5-Hydroxyindoleacetaldehyde => 2 H+ + NADH + 5-Hydroxyindoleacetate | cytosol | 1.2.1.3 | - | -
Methylamine oxidase | H2O + Oxygen + Methylamine => Ammonium + H2O2 + Formaldehyde | cytosol | 1.4.3.21 | - | -
4a-hydroxytetrahydrobiopterin hydro-lyase | 4a-Hydroxytetrahydrobiopterin <=> H2O + Dihydrobiopterin | cytosol | 4.2.1.96 | - | -
3-deoxy-D-arabino-heptulosonate 7-phosphate synthetase | H2O + Phosphoenolpyruvate + D-Erythrose 4-phosphate => Phosphate + 2-Dehydro-3-deoxy-D-arabino-heptonate 7-phosphate | cytosol | 2.5.1.54 | - | -
3-dehydroquinate synthase | 2-Dehydro-3-deoxy-D-arabino-heptonate 7-phosphate => Phosphate + 3-Dehydroquinate | cytosol | 4.2.3.4 | - | -
3-dehydroquinate dehydratase, irreversible | 3-Dehydroquinate => H2O + 3-Dehydroshikimate | cytosol | 4.2.1.10 | - | -
shikimate dehydrogenase | H+ + NADPH + 3-Dehydroshikimate => NADP + Shikimate | cytosol | 1.1.1.25 | - | -
shikimate kinase | ATP + Shikimate => H+ + ADP + Shikimate 5-phosphate | cytosol | 2.7.1.71 | - | -
3-phosphoshikimate 1-carboxyvinyltransferase, irreversible | Phosphoenolpyruvate + Shikimate 5-phosphate => Phosphate + 5-O-(1-Carboxyvinyl)-3-phosphoshikimate | cytosol | 2.5.1.19 | - | -
chorismate synthase | 5-O-(1-Carboxyvinyl)-3-phosphoshikimate => Phosphate + chorismate | cytosol | 4.2.3.5 | - | -
chorismate mutase | chorismate => Prephenate | cytosol | 5.4.99.5 | - | -
prephenate dehydrogenase | NAD+ + Prephenate => CO2 + NADH + 3-(4-Hydroxyphenyl)pyruvate | cytosol | 1.3.1.12 | - | -
prephenate dehydrogenase (NADP) | NADP + Prephenate => CO2 + NADPH + 3-(4-Hydroxyphenyl)pyruvate | cytosol | 1.3.1.13 | - | -
prephenate dehydratase | H+ + Prephenate => H2O + CO2 + Phenylpyruvate | cytosol | 4.2.1.51 | - | -
nitrilase | 2 H2O + Indole-3-acetonitrile => Ammonium + Indole-3-acetate | cytosol | 3.5.5.1 | - | -
aminomuconate-semialdehyde dehydrogenase | H2O + NAD+ + 2-Aminomuconate semialdehyde => 2 H+ + NADH + 2-Aminomuconate | cytosol | 1.2.1.32 | - | -
2-aminomuconate reductase | H2O + H+ + NADH + 2-Aminomuconate => Ammonium + NAD+ + 2-Oxoadipate | cytosol | 1.5.1.- | - | -
L-Formylkynurenine hydrolase | H2O + L-Formylkynurenine => H+ + L-Alanine + Formylanthranilate | cytosol | 3.7.1.3 | - | -
N-Formylanthranilate amidohydrolase | H2O + Formylanthranilate => H+ + Formate + Anthranilate | cytosol | 3.5.1.10 | - | -
anthranilate phosphoribosyltransferase | 5-Phospho-alpha-D-ribose 1-diphosphate + Anthranilate => Diphosphate + N-(5-Phospho-D-ribosyl)anthranilate | cytosol | 2.4.2.18 | - | -
phosphoribosylanthranilate isomerase (irreversible) | N-(5-Phospho-D-ribosyl)anthranilate => 1-(2-Carboxyphenylamino)-1-deoxy-D-ribulose 5-phosphate | cytosol | 5.3.1.24 | - | -
indole-3-glycerol-phosphate synthase | H+ + 1-(2-Carboxyphenylamino)-1-deoxy-D-ribulose 5-phosphate => H2O + CO2 + C'-(3-Indolyl)-glycerol 3-phosphate | cytosol | 4.1.1.48 | - | -
tryptophan synthase (indoleglycerol phosphate) | C'-(3-Indolyl)-glycerol 3-phosphate <=> Indole + Glyceraldehyde 3-phosphate | cytosol | 4.2.1.20 | - | -
tryptophan synthase (indole) | L-Serine + Indole => H2O + L-Tryptophan | cytosol | 4.2.1.20 | - | -
L-tryptophan:oxygen 2-oxidoreductase (decarboxylating) | Oxygen + L-Tryptophan => H2O + CO2 + Indole-3-acetamide | cytosol | 1.13.12.3 | - | -
amidase | H2O + Indole-3-acetamide => Ammonium + Indole-3-acetate | cytosol | 3.5.1.4 | - | -
L-Tryptophan:oxygen 2,3-oxidoreductase (decyclizing) | Oxygen + L-Tryptophan => L-Formylkynurenine | cytosol | 1.13.11.11, 1.13.11.52 | - | -
N-Formyl-L-kynurenine amidohydrolase | H2O + L-Formylkynurenine => H+ + Formate + L-Kynurenine | cytosol | 3.5.1.9 | - | -
kynureninase | H2O + L-Kynurenine => H+ + L-Alanine + Anthranilate | cytosol | 3.7.1.3 | - | -
kynurenine 3-monooxygenase | H+ + Oxygen + NADPH + L-Kynurenine => H2O + NADP + 3-Hydroxy-L-kynurenine | cytosol | 1.14.13.9 | - | -
3-Hydroxy-L-kynurenine hydrolase | H2O + 3-Hydroxy-L-kynurenine => L-Alanine + 3-Hydroxyanthranilate | cytosol | 3.7.1.3 | - | -
3-hydroxyanthranilate 3,4-dioxygenase | Oxygen + 3-Hydroxyanthranilate => H+ + 2-Amino-3-carboxymuconate semialdehyde | cytosol | 1.13.11.6 | - | -
picolinic acid decarboxylase | H+ + 2-Amino-3-carboxymuconate semialdehyde => CO2 + 2-Aminomuconate semialdehyde | cytosol | 4.1.1.45 | - | -
tryptophan synthase (indoleglycerol phosphate) | L-Serine + C'-(3-Indolyl)-glycerol 3-phosphate => H2O + L-Tryptophan + Glyceraldehyde 3-phosphate | cytosol | 4.2.1.20 | - | -